121 (SBRG/bigg_models): Membrane Lipid Metabolism
Organism: an organism or community that the file does not name
52 reactions and 15 genes.

- Butanoyl-CoA + FAD ⇌ Crotonoyl-CoA + FADH2 in the cytosol. Acyl-CoA dehydrogenase (butanoyl-CoA) (EC 1.3.3.6, 1.3.8.1, 1.3.8.7), encoded by E2348C_0218.
- (S)-3-Hydroxybutanoyl-CoA ⇌ Crotonoyl-CoA + H2O in the cytosol. 3-hydroxyacyl-CoA dehydratase (3-hydroxybutanoyl-CoA) (EC 4.2.1.150, 4.2.1.17, 4.2.1.55), encoded by E2348C_4158 or E2348C_2480.
- Hexanoyl-CoA (n-C6:0CoA) + FAD ⇌ FADH2 + trans-Hex-2-enoyl-CoA in the cytosol. Acyl-CoA dehydrogenase (hexanoyl-CoA) (EC 1.3.99.3), encoded by E2348C_0218.
- (S)-3-Hydroxyhexanoyl-CoA ⇌ trans-Hex-2-enoyl-CoA + H2O in the cytosol. 3-hydroxyacyl-CoA dehydratase (3-hydroxyhexanoyl-CoA) (EC 4.2.1.17, 4.2.1.74), encoded by E2348C_4158 or E2348C_2480.
- Octanoyl-CoA (n-C8:0CoA) + FAD ⇌ FADH2 + trans-Oct-2-enoyl-CoA in the cytosol. Acyl-CoA dehydrogenase (octanoyl-CoA) (EC 1.3.3.6, 1.3.8.7, 1.3.8.8), encoded by E2348C_0218.
- (S)-3-Hydroxyoctanoyl-CoA ⇌ H2O + trans-Oct-2-enoyl-CoA in the cytosol. 3-hydroxyacyl-CoA dehydratase (3-hydroxyoctanoyl-CoA) (EC 4.2.1.17, 4.2.1.74), encoded by E2348C_4158 or E2348C_2480.
- Decanoyl-CoA (n-C10:0CoA) + FAD ⇌ FADH2 + trans-Dec-2-enoyl-CoA in the cytosol. Acyl-CoA dehydrogenase (decanoyl-CoA) (EC 1.3.99.3), encoded by E2348C_0218.
- (S)-3-Hydroxydecanoyl-CoA ⇌ trans-Dec-2-enoyl-CoA + H2O in the cytosol. 3-hydroxyacyl-CoA dehydratase (3-hydroxydecanoyl-CoA) (EC 4.2.1.17, 4.2.1.74), encoded by E2348C_4158 or E2348C_2480.
- Dodecanoyl-CoA (n-C12:0CoA) + FAD ⇌ FADH2 + trans-Dodec-2-enoyl-CoA in the cytosol. Acyl-CoA dehydrogenase (dodecanoyl-CoA) (EC 1.3.3.6, 1.3.8.7, 1.3.8.8), encoded by E2348C_0218.
- (S)-3-Hydroxydodecanoyl-CoA ⇌ trans-Dodec-2-enoyl-CoA + H2O in the cytosol. 3-hydroxyacyl-CoA dehydratase (3-hydroxydodecanoyl-CoA) (EC 4.2.1.17, 4.2.1.74), encoded by E2348C_4158 or E2348C_2480.
- Tetradecanoyl-CoA (n-C14:0CoA) + FAD ⇌ FADH2 + trans-Tetradec-2-enoyl-CoA in the cytosol. Acyl-CoA dehydrogenase (tetradecanoyl-CoA) (EC 1.3.3.6, 1.3.8.7, 1.3.8.8), encoded by E2348C_0218.
- Tetradecenoyl-CoA (n-C14:1CoA) ⇌ trans-Tetradec-2-enoyl-CoA in the cytosol. 3-cis-2-trans-enoyl-CoA isomerase (EC 5.3.3.8), encoded by E2348C_4158.
- (S)-3-Hydroxytetradecanoyl-CoA ⇌ trans-Tetradec-2-enoyl-CoA + H2O in the cytosol. 3-hydroxyacyl-CoA dehydratase (3-hydroxytetradecanoyl-CoA) (EC 4.2.1.17, 4.2.1.74), encoded by E2348C_4158 or E2348C_2480.
- Stearoyl-CoA (n-C18:0CoA) + FAD ⇌ FADH2 + trans-Octadec-2-enoyl-CoA in the cytosol. Acyl-CoA dehydrogenase (octadecanoyl-CoA), encoded by E2348C_0218.
- Octadecenoyl-CoA (n-C18:1CoA) ⇌ trans-Octadec-2-enoyl-CoA in the cytosol. 3-cis-2-trans-enoyl-CoA isomerase (EC 5.3.3.8), encoded by E2348C_4158.
- (S)-3-Hydroxyoctadecanoyl-CoA ⇌ H2O + trans-Octadec-2-enoyl-CoA in the cytosol. 3-hydroxyacyl-CoA dehydratase (3-hydroxyoctadecanoyl-CoA) (EC 4.2.1.134, 4.2.1.17), encoded by E2348C_4158 or E2348C_2480.
- Hexadecenoyl-CoA (n-C16:1CoA) ⇌ trans-Hexadec-2-enoyl-CoA in the cytosol. 3-cis-2-trans-enoyl-CoA isomerase (EC 5.3.3.8), encoded by E2348C_4158.
- FAD + Palmitoyl-CoA (n-C16:0CoA) ⇌ trans-Hexadec-2-enoyl-CoA + FADH2 in the cytosol. Acyl-CoA dehydrogenase (hexadecanoyl-CoA) (EC 1.3.3.6, 1.3.8.7, 1.3.8.8), encoded by E2348C_0218.
- (S)-3-Hydroxyhexadecanoyl-CoA ⇌ trans-Hexadec-2-enoyl-CoA + H2O in the cytosol. 3-hydroxyacyl-CoA dehydratase (3-hydroxyhexadecanoyl-CoA) (EC 4.2.1.17, 4.2.1.74), encoded by E2348C_4158 or E2348C_2480.
- Octadecenoyl-CoA (n-C18:1CoA) → trans-Octadec-2-enoyl-CoA in the cytosol. ODECOAI, encoded by E2348C_4158.
- Hexadecenoyl-CoA (n-C16:1CoA) → trans-Hexadec-2-enoyl-CoA in the cytosol. HDCOAI, encoded by E2348C_4158.
- Tetradecenoyl-CoA (n-C14:1CoA) → trans-Tetradec-2-enoyl-CoA in the cytosol. TDECOAI, encoded by E2348C_4158.
- 2 Acetyl-CoA ⇌ Acetoacetyl-CoA + CoA in the cytosol. Acetyl-CoA C-acetyltransferase (EC 2.3.1.9), encoded by E2348C_2369 or E2348C_2481 or E2348C_4157.
- Acetoacetyl-CoA + H+ + NADH ⇌ NAD+ + (S)-3-Hydroxybutanoyl-CoA in the cytosol. 3-hydroxyacyl-CoA dehydrogenase (acetoacetyl-CoA) (EC 1.1.1.35), encoded by E2348C_4158 or E2348C_2480.
- (S)-3-Hydroxybutanoyl-CoA + NAD+ → H+ + NADH + Acetoacetyl-CoA in the cytosol. 3-hydroxyacyl-CoA dehydrogenase (acetoacetyl-CoA) (EC 1.1.1.35), encoded by E2348C_4158 or E2348C_2480.
- Acetyl-CoA + Butanoyl-CoA ⇌ 3-Oxohexanoyl-CoA + CoA in the cytosol. Acetyl-CoA C-acyltransferase (butanoyl-CoA) (r) (EC 2.3.1.16, 2.3.1.9), encoded by E2348C_2481 or E2348C_4157.
- 3-Oxohexanoyl-CoA + H+ + NADH ⇌ (S)-3-Hydroxyhexanoyl-CoA + NAD+ in the cytosol. 3-hydroxyacyl-CoA dehydrogenase (3-oxohexanoyl-CoA) (EC 1.1.1.211, 1.1.1.35), encoded by E2348C_4158 or E2348C_2480.
- NAD+ + (S)-3-Hydroxyhexanoyl-CoA → 3-Oxohexanoyl-CoA + NADH + H+ in the cytosol. 3-hydroxyacyl-CoA dehydrogenase (3-oxohexanoyl-CoA) (EC 1.1.1.211, 1.1.1.35), encoded by E2348C_4158 or E2348C_2480.
- Hexanoyl-CoA (n-C6:0CoA) + Acetyl-CoA ⇌ 3-Oxooctanoyl-CoA + CoA in the cytosol. Acetyl-CoA C-acyltransferase (hexanoyl-CoA) (r) (EC 2.3.1.9), encoded by E2348C_2481 or E2348C_4157.
- 3-Oxooctanoyl-CoA + NADH + H+ ⇌ NAD+ + (S)-3-Hydroxyoctanoyl-CoA in the cytosol. 3-hydroxyacyl-CoA dehydrogenase (3-oxooctanoyl-CoA) (EC 1.1.1.211, 1.1.1.35), encoded by E2348C_4158 or E2348C_2480.
- NAD+ + (S)-3-Hydroxyoctanoyl-CoA → 3-Oxooctanoyl-CoA + NADH + H+ in the cytosol. 3-hydroxyacyl-CoA dehydrogenase (3-oxooctanoyl-CoA) (EC 1.1.1.211, 1.1.1.35), encoded by E2348C_2480 or E2348C_4158.
- Acetyl-CoA + Octanoyl-CoA (n-C8:0CoA) ⇌ 3-Oxodecanoyl-CoA + CoA in the cytosol. Acetyl-CoA C-acyltransferase (octanoyl-CoA) (r) (EC 2.3.1.16, 2.3.1.9), encoded by E2348C_2481 or E2348C_4157.
- 3-Oxodecanoyl-CoA + H+ + NADH ⇌ NAD+ + (S)-3-Hydroxydecanoyl-CoA in the cytosol. 3-hydroxyacyl-CoA dehydrogenase (3-oxodecanoyl-CoA) (EC 1.1.1.211, 1.1.1.35), encoded by E2348C_4158 or E2348C_2480.
- NAD+ + (S)-3-Hydroxydecanoyl-CoA → H+ + 3-Oxodecanoyl-CoA + NADH in the cytosol. 3-hydroxyacyl-CoA dehydrogenase (3-oxodecanoyl-CoA) (EC 1.1.1.211, 1.1.1.35), encoded by E2348C_4158 or E2348C_2480.
- Decanoyl-CoA (n-C10:0CoA) + Acetyl-CoA ⇌ CoA + 3-Oxododecanoyl-CoA in the cytosol. Acetyl-CoA C-acyltransferase (decanoyl-CoA) (r) (EC 2.3.1.9), encoded by E2348C_2481 or E2348C_4157.
- H+ + 3-Oxododecanoyl-CoA + NADH ⇌ NAD+ + (S)-3-Hydroxydodecanoyl-CoA in the cytosol. 3-hydroxyacyl-CoA dehydrogenase (3-oxododecanoyl-CoA) (EC 1.1.1.211, 1.1.1.35), encoded by E2348C_4158 or E2348C_2480.
- NAD+ + (S)-3-Hydroxydodecanoyl-CoA → H+ + 3-Oxododecanoyl-CoA + NADH in the cytosol. 3-hydroxyacyl-CoA dehydrogenase (3-oxododecanoyl-CoA) (EC 1.1.1.211, 1.1.1.35), encoded by E2348C_4158 or E2348C_2480.
- Acetyl-CoA + Dodecanoyl-CoA (n-C12:0CoA) ⇌ CoA + 3-Oxotetradecanoyl-CoA in the cytosol. Acetyl-CoA C-acyltransferase (dodecanoyl-CoA) (r) (EC 2.3.1.16, 2.3.1.9), encoded by E2348C_2481 or E2348C_4157.
- H+ + 3-Oxotetradecanoyl-CoA + NADH ⇌ (S)-3-Hydroxytetradecanoyl-CoA + NAD+ in the cytosol. 3-hydroxyacyl-CoA dehydrogenase (3-oxotetradecanoyl-CoA) (EC 1.1.1.211, 1.1.1.35), encoded by E2348C_4158 or E2348C_2480.
- (S)-3-Hydroxytetradecanoyl-CoA + NAD+ → H+ + 3-Oxotetradecanoyl-CoA + NADH in the cytosol. 3-hydroxyacyl-CoA dehydrogenase (3-oxotetradecanoyl-CoA) (EC 1.1.1.211, 1.1.1.35), encoded by E2348C_4158 or E2348C_2480.
- Acetyl-CoA + Tetradecanoyl-CoA (n-C14:0CoA) ⇌ CoA + 3-Oxohexadecanoyl-CoA in the cytosol. Acetyl-CoA C-acyltransferase (tetradecanoyl-CoA) (r) (EC 2.3.1.155, 2.3.1.16, 2.3.1.9), encoded by E2348C_2481 or E2348C_4157.
- 3-Oxohexadecanoyl-CoA + H+ + NADH ⇌ NAD+ + (S)-3-Hydroxyhexadecanoyl-CoA in the cytosol. 3-hydroxyacyl-CoA dehydrogenase (3-oxohexadecanoyl-CoA) (EC 1.1.1.211, 1.1.1.35), encoded by E2348C_4158 or E2348C_2480.
- NAD+ + (S)-3-Hydroxyhexadecanoyl-CoA → H+ + NADH + 3-Oxohexadecanoyl-CoA in the cytosol. 3-hydroxyacyl-CoA dehydrogenase (3-oxohexadecanoyl-CoA) (EC 1.1.1.211, 1.1.1.35), encoded by E2348C_4158 or E2348C_2480.
- CoA + 3-Oxooctadecanoyl-CoA ⇌ Palmitoyl-CoA (n-C16:0CoA) + Acetyl-CoA in the cytosol. Acetyl-CoA acyltransferase (hexadecanoyl-CoA), (r), encoded by E2348C_2481 or E2348C_4157.
- Bicarbonate + Acetyl-CoA + ATP → H+ + Phosphate + ADP + Malonyl-CoA in the cytosol. Acetyl-CoA carboxylase (EC 6.4.1.2), encoded by E2348C_0190 and E2348C_2456 and E2348C_3525 and E2348C_3526.
- Malonyl-CoA + acyl carrier protein ⇌ Malonyl-[acyl-carrier protein] + CoA in the cytosol. Malonyl-CoA-ACP transacylase (EC 2.3.1.-, 2.3.1.0, 2.3.1.39), encoded by E2348C_1186 and E2348C_1184.
- Acetyl-ACP + H+ + Malonyl-[acyl-carrier protein] → Acetoacetyl-ACP + CO2 + acyl carrier protein in the cytosol. Beta-ketoacyl-ACP synthase (EC 2.3.1.-, 2.3.1.179, 2.3.1.180), encoded by E2348C_2463 or E2348C_1187.
- Acetyl-CoA + acyl carrier protein ⇌ Acetyl-ACP + CoA in the cytosol. Acetyl-CoA ACP transacylase (EC 2.3.1.-, 2.3.1.179, 2.3.1.180), encoded by E2348C_1186 and E2348C_1183.
- H+ + Acetyl-CoA + Malonyl-[acyl-carrier protein] → Acetoacetyl-ACP + CoA + CO2 in the cytosol. Beta-ketoacyl-ACP synthase (2) (EC 2.3.1.180), encoded by E2348C_1183.
- Malonyl-[acyl-carrier protein] + H+ → CO2 + Acetyl-ACP in the cytosol. Malonyl-ACP decarboxylase (EC 2.3.1, 4.1.1.87), encoded by E2348C_2463.
- H+ + 3-Oxooctadecanoyl-CoA + NADH ⇌ (S)-3-Hydroxyoctadecanoyl-CoA + NAD+ in the cytosol. 3-hydroxyacyl-CoA dehydrogenase (3-oxooctadecanoyl-CoA), peroxisomal (EC 1.1.1.35), encoded by E2348C_4158 or E2348C_2480.
- (S)-3-Hydroxyoctadecanoyl-CoA + NAD+ → H+ + NADH + 3-Oxooctadecanoyl-CoA in the cytosol. 3-hydroxyacyl-CoA dehydrogenase (3-oxooctadecanoyl-CoA) (EC 1.1.1.35), encoded by E2348C_4158 or E2348C_2480.

Genes: E2348C_2369, E2348C_2481, E2348C_4157, E2348C_0190, E2348C_2456, E2348C_3525, E2348C_3526, E2348C_0218, E2348C_1186, E2348C_1183, E2348C_4158, E2348C_2480, E2348C_2463, E2348C_1187, E2348C_1184